Reactions with no subsystem in Clostridium bolteae ATCC BAA-613
Subsystem of AGORA 1.03 Clostridium bolteae ATCC BAA-613, a genome-scale metabolic model of Clostridium bolteae ATCC BAA-613. It holds 9 reactions and 17 genes.

reaction | equation | compartment | EC | gene rule | PMID
ATP synthase (four protons for one ATP) | ADP [cytosol] + 4 H+ [extracellular space] + phosphate [cytosol] => ATP [cytosol] + H2O [cytosol] + 3 H+ [cytosol] | several | - | 411902.9.peg.2907 and 411902.9.peg.3325 and 411902.9.peg.3326 and 411902.9.peg.3327 and 411902.9.peg.3328 and 411902.9.peg.3329 and 411902.9.peg.3330 and 411902.9.peg.3331 and 411902.9.peg.3332 | -
hydrogenase (ubiquinone-8: 2 protons) | Hydrogen [cytosol] + 2 H+ [cytosol] + Ubiquinone-8 [cytosol] => 2 H+ [extracellular space] + Ubiquinol-8 [cytosol] | several | - | 411902.9.peg.2107 | -
NADH dehydrogenase (menaquinone-8 & 0 protons) | H+ + Menaquinone 8 + NADH => Menaquinol 8 + NAD+ | cytosol | - | 411902.9.peg.1653 | -
NADH dehydrogenase (ubiquinone-8 ) | H+ + NADH + Ubiquinone-8 => NAD+ + Ubiquinol-8 | cytosol | - | 411902.9.peg.1653 | -
NADH dehydrogenase (ubiquinone-8 & 3.5 protons) | 4.5 H+ [cytosol] + NADH [cytosol] + Ubiquinone-8 [cytosol] => 3.5 H+ [extracellular space] + NAD+ [cytosol] + Ubiquinol-8 [cytosol] | several | 1.6.5.3 | 411902.9.peg.1516 and 411902.9.peg.2108 and 411902.9.peg.2109 and 411902.9.peg.2110 | -
NADH dehydrogenase (demethylmenaquinone-8 & 0 protons) | 2-Demethylmenaquinone 8 + H+ + NADH => 2-Demethylmenaquinol 8 + NAD+ | cytosol | - | 411902.9.peg.1653 | -
nitrite Reductase (NADH) | 5 H+ + 3 NADH + Nitrite => 2 H2O + 3 NAD+ + Ammonium | cytosol | 1.7.1.15, 1.7.1.4 | 411902.9.peg.2205 and 411902.9.peg.2206 | -
Nitrite reductase (NADP) | 5 H+ + 3 NADPH + Nitrite => 2 H2O + 3 NADP+ + Ammonium | cytosol | 1.7.1.4 | 411902.9.peg.2205 and 411902.9.peg.2206 | -
biomass524 | 0.020024 acyl carrier protein + 0.016391 Peptidoglycan polymer (n subunits) + 0.31096 L-alanine + 0.020024 S-Adenosyl-L-methionine + 0.22477 L-argininium(1+) + 0.17239 L-asparagine + 0.17239 L-aspartate(1-) + 40.0531 ATP + 0.020024 calcium(2+) + 0.020024 Chloride + 0.020024 CoA + 0.020024 Co2+ + 0.040362 CTP + 0.020024 Cu2+ + 0.066193 L-cysteine + 0.0098522 dATP + 0.0098522 dCTP + 0.0098522 dGTP + DNA replication + 0.0098522 dTTP + 0.020024 FAD + 0.020024 Fe2+ + 0.020024 Fe3+ + 0.30335 L-glutamine + 0.30335 L-glutamate(1-) + 0.47573 Glycine + 0.065512 GTP + 35.2379 H2O + 0.095242 L-histidine + 0.3143 L-isoleucine + 0.020024 potassium + 0.40383 L-leucine + 0.37621 L-lysinium(1+) + 0.13191 L-methionine + 0.020024 magnesium + 0.020024 Mn2+ + 0.020024 NAD+ + 0.020024 NADP+ + 0.20477 L-phenylalanine + 0.18715 L-proline + Protein biosynthesis + 0.020024 Pyridoxal 5-phosphate + 0.020024 Riboflavin + RNA transcription + 0.25191 L-serine + 0.020024 sulfate + 0.016391 minor teichoic acid (acetylgalactosamine glucose phosphate, n=30) + 0.21715 L-threonine + 0.063336 L-tryptophan + 0.12905 L-tyrosine + 0.016391 Undecaprenyl diphosphate + 0.043607 UTP + 0.35763 L-valine + 0.020024 Zinc => 0.016391 Peptidoglycan polymer (n-1 subunits) + 40 ADP + 0.020024 apoprotein + Produced biomass + 40 H+ + 39.98 phosphate + 0.16341 Diphosphate | cytosol | - | - | -

Genes: 411902.9.peg.2907, 411902.9.peg.3325, 411902.9.peg.3326, 411902.9.peg.3327, 411902.9.peg.3328, 411902.9.peg.3329, 411902.9.peg.3330, 411902.9.peg.3331, 411902.9.peg.3332, 411902.9.peg.2107, 411902.9.peg.1653, 411902.9.peg.1516, 411902.9.peg.2108, 411902.9.peg.2109, 411902.9.peg.2110, 411902.9.peg.2205, 411902.9.peg.2206